Pathway: Microbial metabolism in diverse environments - Thermoleophilum album (part 1 of 2)
KEGG pathway talu01120
Organism: Thermoleophilum album (Prokaryotes > Bacteria > Actinomycetota > Thermoleophilum)
The steps and any description are KEGG's general ones. This genome's genes are matched to them by orthology.
Class: Pathway map

Pentose phosphate pathway (Pentose phosphate cycle) (module M00004, complete in this genome):
Step 1: beta-D-Glucose 6-phosphate <=> D-Glucono-1,5-lactone 6-phosphate. beta-D-Glucose 6-phosphate + NADP+ <=> D-Glucono-1,5-lactone 6-phosphate + NADPH + H+ (R02736, EC 1.1.1.363, 1.1.1.49). Catalysed by glucose-6-phosphate 1-dehydrogenase: zwf (JDY09_06675). Alternatively: beta-D-Glucose 6-phosphate + NAD+ <=> D-Glucono-1,5-lactone 6-phosphate + NADH + H+ (R10907, EC 1.1.1.363). Catalysed by glucose-6-phosphate 1-dehydrogenase: zwf.
Step 2: D-Glucono-1,5-lactone 6-phosphate <=> 6-Phospho-D-gluconate. D-Glucono-1,5-lactone 6-phosphate + H2O <=> 6-Phospho-D-gluconate (R02035, EC 3.1.1.31). Catalysed by 6-phosphogluconolactonase: pgl (JDY09_06665).
Step 3: 6-Phospho-D-gluconate <=> D-Ribulose 5-phosphate. 6-Phospho-D-gluconate + NADP+ <=> D-Ribulose 5-phosphate + CO2 + NADPH + H+ (R01528, EC 1.1.1.44). Catalysed by 6-phosphogluconate dehydrogenase: gnd (JDY09_06680). Alternatively: 6-Phospho-D-gluconate + NAD+ <=> D-Ribulose 5-phosphate + CO2 + NADH + H+ (R10221, EC 1.1.1.343). Catalysed by 6-phosphogluconate dehydrogenase: gnd.
Step 4: D-Ribulose 5-phosphate <=> D-Xylulose 5-phosphate (R01529, EC 5.1.3.1). Catalysed by ribulose-phosphate 3-epimerase: rpe (JDY09_00880).
Step 5: From the product of step 3: D-Ribulose 5-phosphate <=> D-Ribose 5-phosphate. D-Ribose 5-phosphate <=> D-Ribulose 5-phosphate (R01056, EC 5.3.1.6). Catalysed by ribose 5-phosphate isomerase A: rpiA (JDY09_03640); ribose 5-phosphate isomerase B: JDY09_00845.
Step 6: D-Ribose 5-phosphate + D-Xylulose 5-phosphate <=> Sedoheptulose 7-phosphate + D-Glyceraldehyde 3-phosphate. Sedoheptulose 7-phosphate + D-Glyceraldehyde 3-phosphate <=> D-Ribose 5-phosphate + D-Xylulose 5-phosphate (R01641, EC 2.2.1.1). Catalysed by transketolase: tkt (JDY09_06690).
Step 7: Sedoheptulose 7-phosphate + D-Glyceraldehyde 3-phosphate <=> D-Erythrose 4-phosphate + D-Fructose 6-phosphate (R08575, EC 2.2.1.2). Catalysed by transaldolase / glucose-6-phosphate isomerase: tal (JDY09_06685).
Step 8: D-Erythrose 4-phosphate + D-Xylulose 5-phosphate <=> D-Fructose 6-phosphate + D-Glyceraldehyde 3-phosphate. D-Fructose 6-phosphate + D-Glyceraldehyde 3-phosphate <=> D-Erythrose 4-phosphate + D-Xylulose 5-phosphate (R01067, EC 2.2.1.1). Catalysed by transketolase: tkt.
Step 9: D-Fructose 6-phosphate <=> alpha-D-Glucose 6-phosphate. alpha-D-Glucose 6-phosphate <=> D-Fructose 6-phosphate (R13199, EC 5.3.1.9). Catalysed by transaldolase / glucose-6-phosphate isomerase: tal; glucose/mannose-6-phosphate isomerase: JDY09_02575.
Step 10: alpha-D-Glucose 6-phosphate <=> beta-D-Glucose 6-phosphate (R02739, EC 5.3.1.9). Catalysed by transaldolase / glucose-6-phosphate isomerase: tal; glucose/mannose-6-phosphate isomerase: JDY09_02575.

Assimilatory nitrate reduction, nitrate => ammonia (module M00531, complete in this genome):
Step 1: Nitrate <=> Nitrite. Nitrite + H2O + 2 Oxidized ferredoxin <=> Nitrate + 2 Reduced ferredoxin (R00791, EC 1.7.7.2). Catalysed by ferredoxin-nitrate reductase: JDY09_01380.
Step 2: Nitrite <=> Ammonia. Ammonia + 2 H2O + 6 Oxidized ferredoxin <=> Nitrite + 6 Reduced ferredoxin + 6 H+ (R00790, EC 1.7.7.1). Catalysed by ferredoxin-nitrite reductase: JDY09_09090. Alternatively: Ammonia + 3 NAD+ + 2 H2O <=> Nitrite + 3 NADH + 3 H+ (R00787, EC 1.7.1.4). Catalysed by nitrite reductase [NAD(P)H] small subunit: nirD (JDY09_07160); nitrite reductase [NAD(P)H] large subunit: JDY09_07165. Alternatively: Ammonia + 3 NADP+ + 2 H2O <=> Nitrite + 3 NADPH + 3 H+ (R00789, EC 1.7.1.4). Catalysed by nitrite reductase [NAD(P)H] small subunit: nirD; nitrite reductase [NAD(P)H] large subunit: JDY09_07165.

Reductive pentose phosphate cycle (Calvin cycle) (module M00165, partly present):
Step 1: CO2 + D-Ribulose 1,5-bisphosphate <=> 3-Phospho-D-glycerate. Reaction R00024. No gene is listed for this step.
Step 2: 3-Phospho-D-glycerate <=> 3-Phospho-D-glyceroyl phosphate. ATP + 3-Phospho-D-glycerate <=> ADP + 3-Phospho-D-glyceroyl phosphate (R01512, EC 2.7.2.3). Catalysed by phosphoglycerate kinase: JDY09_02910.
Step 3: 3-Phospho-D-glyceroyl phosphate <=> D-Glyceraldehyde 3-phosphate. D-Glyceraldehyde 3-phosphate + Orthophosphate + NAD+ <=> 3-Phospho-D-glyceroyl phosphate + NADH + H+ (R01061, EC 1.2.1.12). Catalysed by glyceraldehyde 3-phosphate dehydrogenase (phosphorylating): gap (JDY09_02905).
Step 4: D-Glyceraldehyde 3-phosphate <=> Glycerone phosphate (R01015, EC 5.3.1.1). Catalysed by triosephosphate isomerase (TIM): JDY09_02915.
Step 5: D-Glyceraldehyde 3-phosphate + Glycerone phosphate <=> D-Fructose 1,6-bisphosphate. Reaction R01068. No gene is listed for this step.
Step 6: D-Fructose 1,6-bisphosphate <=> D-Fructose 6-phosphate. D-Fructose 1,6-bisphosphate + H2O <=> D-Fructose 6-phosphate + Orthophosphate (R00762, EC 3.1.3.11). Catalysed by fructose-1,6-bisphosphatase II: glpX (JDY09_01925).
Step 7: D-Fructose 6-phosphate + D-Glyceraldehyde 3-phosphate <=> D-Erythrose 4-phosphate + D-Xylulose 5-phosphate. Reaction R01067 (tkt), as in step 8 of module M00004.
Step 8: D-Erythrose 4-phosphate + Glycerone phosphate <=> Sedoheptulose 1,7-bisphosphate. Reaction R01829. No gene is listed for this step.
Step 9: From the product of step 7: D-Erythrose 4-phosphate + D-Fructose 6-phosphate <=> Sedoheptulose 7-phosphate + D-Glyceraldehyde 3-phosphate. Reaction R08575 (tal), as in step 7 of module M00004.
Step 10: From the product of step 8: Sedoheptulose 1,7-bisphosphate <=> Sedoheptulose 7-phosphate. Reaction R01845. No gene is listed for this step.
Step 11: Sedoheptulose 7-phosphate + D-Glyceraldehyde 3-phosphate <=> D-Ribose 5-phosphate + D-Xylulose 5-phosphate. Reaction R01641 (tkt), as in step 6 of module M00004.
Step 12: D-Ribose 5-phosphate <=> D-Ribulose 5-phosphate. Reaction R01056 (rpiA, JDY09_00845), as in step 5 of module M00004.
Step 13: From the product of step 11: D-Xylulose 5-phosphate <=> D-Ribulose 5-phosphate. Reaction R01529 (rpe), as in step 4 of module M00004.
Step 14: D-Ribulose 5-phosphate <=> D-Ribulose 1,5-bisphosphate. Reaction R01523. No gene is listed for this step.

Reductive citrate cycle (Arnon-Buchanan cycle) (module M00173, partly present):
Step 1: Acetyl-CoA <=> Pyruvate. 2 Reduced ferredoxin + Acetyl-CoA + CO2 + 2 H+ <=> 2 Oxidized ferredoxin + Pyruvate + CoA (R01196, EC 1.2.7.11). Catalysed by 2-oxoglutarate/2-oxoacid ferredoxin oxidoreductase subunit alpha: JDY09_01845; 2-oxoglutarate/2-oxoacid ferredoxin oxidoreductase subunit beta: JDY09_01850.
Step 2: Pyruvate <=> Phosphoenolpyruvate. Reaction R00199 or R00206. No gene is listed for this step.
Step 3: Phosphoenolpyruvate <=> Oxaloacetate. Reaction R00345. No gene is listed for this step.
Step 4: Oxaloacetate <=> (S)-Malate. (S)-Malate + NAD+ <=> Oxaloacetate + NADH + H+ (R00342, EC 1.1.1.37). Catalysed by malate dehydrogenase: JDY09_01260.
Step 5: (S)-Malate <=> Fumarate. (S)-Malate <=> Fumarate + H2O (R01082, EC 4.2.1.2). Catalysed by fumarate hydratase, class II: JDY09_09470.
Step 6: Fumarate <=> Succinate. Quinone + Succinate <=> Hydroquinone + Fumarate (R02164, EC 1.3.5.1). Catalysed by succinate dehydrogenase flavoprotein subunit: JDY09_01245; succinate dehydrogenase iron-sulfur subunit: JDY09_01240; succinate dehydrogenase cytochrome b subunit: JDY09_01235.
Step 7: Succinate <=> Succinyl-CoA. ATP + Succinate + CoA <=> ADP + Orthophosphate + Succinyl-CoA (R00405, EC 6.2.1.5). Catalysed by succinyl-CoA synthetase alpha subunit: JDY09_03160, sucD (JDY09_09140); succinyl-CoA synthetase beta subunit: JDY09_03165, sucC (JDY09_09135).
Step 8: Succinyl-CoA <=> 2-Oxoglutarate. 2 Reduced ferredoxin + Succinyl-CoA + CO2 + 2 H+ <=> 2 Oxidized ferredoxin + 2-Oxoglutarate + CoA (R01197, EC 1.2.7.11, 1.2.7.3). Catalysed by 2-oxoglutarate/2-oxoacid ferredoxin oxidoreductase subunit alpha: JDY09_01845; 2-oxoglutarate/2-oxoacid ferredoxin oxidoreductase subunit beta: JDY09_01850.
Step 9: 2-Oxoglutarate <=> Isocitrate. Reaction R00267. No gene is listed for this step.
Step 10: Isocitrate <=> cis-Aconitate. Isocitrate <=> cis-Aconitate + H2O (R01900, EC 4.2.1.3). Catalysed by aconitate hydratase A / 2-methylisocitrate dehydratase: JDY09_06580.
Step 11: cis-Aconitate <=> Citrate. Citrate <=> cis-Aconitate + H2O (R01325, EC 4.2.1.3). Catalysed by aconitate hydratase A / 2-methylisocitrate dehydratase: JDY09_06580.
Step 12: Citrate <=> (3S)-Citryl-CoA. Reaction R01322. No gene is listed for this step.
Step 13: (3S)-Citryl-CoA <=> Oxaloacetate + Acetyl-CoA. Reaction R00354. No gene is listed for this step.

F420 biosynthesis, archaea (module M00378, partly present):
Step 1: 5-Amino-6-(1-D-ribitylamino)uracil <=> 5-Amino-5-(4-hydroxybenzyl)-6-(D-ribitylimino)-5,6-dihydrouracil. 5-Amino-6-(1-D-ribitylamino)uracil + L-Tyrosine + S-Adenosyl-L-methionine <=> 5-Amino-5-(4-hydroxybenzyl)-6-(D-ribitylimino)-5,6-dihydrouracil + Iminoglycine + L-Methionine + 5'-Deoxyadenosine (R12161, EC 2.5.1.147). Catalysed by FO synthase: cofH (JDY09_03360).
Step 2: 5-Amino-5-(4-hydroxybenzyl)-6-(D-ribitylimino)-5,6-dihydrouracil <=> 7,8-Didemethyl-8-hydroxy-5-deazariboflavin. 5-Amino-5-(4-hydroxybenzyl)-6-(D-ribitylimino)-5,6-dihydrouracil + S-Adenosyl-L-methionine <=> 7,8-Didemethyl-8-hydroxy-5-deazariboflavin + Ammonia + L-Methionine + 5'-Deoxyadenosine (R12162, EC 4.3.1.32). Catalysed by FO synthase: cofH.
Step 3: New starting compound: (2S)-2-Phospholactate <=> (2S)-Lactyl-2-diphospho-5'-guanosine. (2S)-2-Phospholactate + GTP <=> (2S)-Lactyl-2-diphospho-5'-guanosine + Diphosphate (R09397, EC 2.7.7.68). Catalysed by 2-phospho-L-lactate/phosphoenolpyruvate guanylyltransferase: cofC (JDY09_03400).
Step 4: (2S)-Lactyl-2-diphospho-5'-guanosine + 7,8-Didemethyl-8-hydroxy-5-deazariboflavin <=> Coenzyme F420-0. 7,8-Didemethyl-8-hydroxy-5-deazariboflavin + (2S)-Lactyl-2-diphospho-5'-guanosine <=> Coenzyme F420-0 + GMP (R09398, EC 2.7.8.28). Catalysed by LPPG:FO 2-phospho-L-lactate transferase: cofD (JDY09_03405).
Step 5: Coenzyme F420-0 <=> Coenzyme F420-1. Coenzyme F420-0 + GTP + L-Glutamate <=> Coenzyme F420-1 + GDP + Orthophosphate (R09399, EC 6.3.2.31). Catalysed by coenzyme F420-0:L-glutamate ligase / coenzyme F420-1:gamma-L-glutamate ligase: cofE (JDY09_03395).
Step 6: Coenzyme F420-1 <=> Coenzyme F420. Coenzyme F420-1 + GTP + L-Glutamate <=> Coenzyme F420 + GDP + Orthophosphate (R09400, EC 6.3.2.34). Catalysed by coenzyme F420-0:L-glutamate ligase / coenzyme F420-1:gamma-L-glutamate ligase: cofE.

Assimilatory sulfate reduction, sulfate => H2S (module M00176, partly present):
Step 1: Sulfate <=> Adenylyl sulfate. ATP + Sulfate <=> Diphosphate + Adenylyl sulfate (R00529, EC 2.7.7.4). Catalysed by sulfate adenylyltransferase subunit 1: JDY09_09105; sulfate adenylyltransferase subunit 2: cysD (JDY09_09100).
Step 2: Adenylyl sulfate <=> 3'-Phosphoadenylyl sulfate. ATP + Adenylyl sulfate <=> ADP + 3'-Phosphoadenylyl sulfate (R00509, EC 2.7.1.25). Catalysed by adenylylsulfate kinase: cysC (JDY09_09110).
Step 3: 3'-Phosphoadenylyl sulfate <=> Sulfite. Thioredoxin + 3'-Phosphoadenylyl sulfate <=> Thioredoxin disulfide + Sulfite + Adenosine 3',5'-bisphosphate (R02021, EC 1.8.4.8). Catalysed by phosphoadenosine phosphosulfate reductase: JDY09_09095.
Step 4: Sulfite <=> Hydrogen sulfide. Reaction R00858 or R00859. No gene is listed for this step.

Further reactions:
Acetyl-CoA <=> Malonyl-CoA. ATP + Acetyl-CoA + HCO3- <=> ADP + Orthophosphate + Malonyl-CoA (R00742, EC 6.4.1.2). Catalysed by acetyl-CoA carboxylase biotin carboxyl carrier protein: JDY09_08415; acetyl-CoA/propionyl-CoA/long-chain acyl-CoA carboxylase, biotin carboxylase, biotin carboxyl carrier protein: accC (JDY09_09120).
3-Hydroxypropionyl-CoA <=> Propenoyl-CoA. 3-Hydroxypropionyl-CoA <=> Propenoyl-CoA + H2O (R03045, EC 4.2.1.116, 4.2.1.17). Catalysed by enoyl-CoA hydratase: JDY09_04485; 3-hydroxypropionyl-coenzyme A dehydratase: JDY09_03435, JDY09_08375.
Propanoyl-CoA <=> (S)-Methylmalonyl-CoA. ATP + Propanoyl-CoA + HCO3- <=> ADP + Orthophosphate + (S)-Methylmalonyl-CoA (R01859, EC 6.4.1.3). Catalysed by acetyl-CoA/propionyl-CoA/long-chain acyl-CoA carboxylase, biotin carboxylase, biotin carboxyl carrier protein: accC.
(S)-Methylmalonyl-CoA <=> (R)-Methylmalonyl-CoA. (R)-Methylmalonyl-CoA <=> (S)-Methylmalonyl-CoA (R02765, EC 5.1.99.1). Catalysed by methylmalonyl-CoA/ethylmalonyl-CoA epimerase: mce (JDY09_09500).
(R)-Methylmalonyl-CoA <=> Succinyl-CoA (R00833, EC 5.4.99.2). Catalysed by methylmalonyl-CoA mutase, N-terminal domain: JDY09_02145, JDY09_09055; methylmalonyl-CoA mutase, C-terminal domain: JDY09_02155.
L-Malyl-CoA <=> Acetyl-CoA + Glyoxylate (R00473, EC 4.1.3.24). Catalysed by malyl-CoA/(S)-citramalyl-CoA lyase: JDY09_03170.
Propanoyl-CoA <=> L-erythro-3-Methylmalyl-CoA. Propanoyl-CoA + Glyoxylate <=> L-erythro-3-Methylmalyl-CoA (R00934, EC 4.1.3.24). Catalysed by malyl-CoA/(S)-citramalyl-CoA lyase: JDY09_03170.
(3S)-Citramalyl-CoA <=> Acetyl-CoA + Pyruvate (R00237, EC 4.1.3.25). Catalysed by malyl-CoA/(S)-citramalyl-CoA lyase: JDY09_03170.
Crotonoyl-CoA <=> (S)-3-Hydroxybutanoyl-CoA. (S)-3-Hydroxybutanoyl-CoA <=> Crotonoyl-CoA + H2O (R03026, EC 4.2.1.17). Catalysed by enoyl-CoA hydratase: JDY09_04485; enoyl-CoA hydratase / 3-hydroxyacyl-CoA dehydrogenase: JDY09_07925.
(S)-3-Hydroxybutanoyl-CoA <=> Acetoacetyl-CoA. (S)-3-Hydroxybutanoyl-CoA + NAD+ <=> Acetoacetyl-CoA + NADH + H+ (R01975, EC 1.1.1.35). Catalysed by enoyl-CoA hydratase / 3-hydroxyacyl-CoA dehydrogenase: JDY09_07925.
Acetoacetyl-CoA <=> Acetyl-CoA. 2 Acetyl-CoA <=> CoA + Acetoacetyl-CoA (R00238, EC 2.3.1.16, 2.3.1.9). Catalysed by acetyl-CoA C-acetyltransferase: JDY09_01900, JDY09_02125; acetyl-CoA acyltransferase: JDY09_07635.
Catechol <=> 2-Hydroxymuconate semialdehyde. Catechol + Oxygen <=> 2-Hydroxymuconate semialdehyde (R00816, EC 1.13.11.2). Catalysed by catechol 2,3-dioxygenase: JDY09_03805.
4-Methylcatechol <=> 2-Hydroxy-5-methyl-cis,cis-muconic semialdehyde. 4-Methylcatechol + Oxygen <=> 2-Hydroxy-5-methyl-cis,cis-muconic semialdehyde (R05295, EC 1.13.11.2). Catalysed by catechol 2,3-dioxygenase: JDY09_03805.
(2S)-Ethylmalonyl-CoA <=> (2R)-Ethylmalonyl-CoA (R09979, EC 5.1.99.1). Catalysed by methylmalonyl-CoA/ethylmalonyl-CoA epimerase: mce.
(2R)-Ethylmalonyl-CoA <=> (2S)-Methylsuccinyl-CoA (R09292, EC 5.4.99.63). Catalysed by ethylmalonyl-CoA mutase: JDY09_03285.
Oxaloacetate + Acetyl-CoA <=> Citrate. Citrate + CoA <=> Acetyl-CoA + H2O + Oxaloacetate (R00351, EC 2.3.3.1). Catalysed by citrate synthase: JDY09_00790.
2-Oxoglutarate <=> L-Glutamate. L-Glutamate + NADP+ + H2O <=> 2-Oxoglutarate + Ammonia + NADPH + H+ (R00248, EC 1.4.1.13). Catalysed by glutamate synthase (NADPH) small chain: JDY09_07490.
5-Oxopentanoate <=> Glutarate. 5-Oxopentanoate + NAD+ + H2O <=> Glutarate + NADH + H+ (R02401, EC 1.2.1.20). Catalysed by succinate-semialdehyde dehydrogenase / glutarate-semialdehyde dehydrogenase: JDY09_09475.
(S)-2-Hydroxyglutarate <=> 2-Oxoglutarate. (S)-2-Hydroxyglutarate + Quinone <=> 2-Oxoglutarate + Hydroquinone (R12217, EC 1.1.5.13). Catalysed by (S)-2-hydroxyglutarate dehydrogenase: lhgO (JDY09_08950).
Glycine <=> L-Serine. 5,10-Methylenetetrahydrofolate + Glycine + H2O <=> Tetrahydrofolate + L-Serine (R00945, EC 2.1.2.1). Catalysed by glycine hydroxymethyltransferase: JDY09_02235.
D-Glycerate <=> 2-Phospho-D-glycerate. D-Glycerate + ATP <=> 2-Phospho-D-glycerate + ADP (R08572, EC 2.7.1.165). Catalysed by glycerate 2-kinase: JDY09_09165.
2-Phospho-D-glycerate <=> Phosphoenolpyruvate. 2-Phospho-D-glycerate <=> Phosphoenolpyruvate + H2O (R00658, EC 4.2.1.11). Catalysed by enolase 1/2/3: eno (JDY09_01475).
trans-Cinnamate <=> cis-3-(3-Carboxyethenyl)-3,5-cyclohexadiene-1,2-diol. trans-Cinnamate + Oxygen + NADH + H+ <=> cis-3-(3-Carboxyethenyl)-3,5-cyclohexadiene-1,2-diol + NAD+ (R06783, EC 1.14.12.19). Catalysed by 3-phenylpropionate/trans-cinnamate dioxygenase ferredoxin reductase component: JDY09_05845; 3-phenylpropionate/trans-cinnamate dioxygenase ferredoxin component: JDY09_09285.
2-(1,2-Epoxy-1,2-dihydrophenyl)acetyl-CoA <=> 2-Oxepin-2(3H)-ylideneacetyl-CoA (R09837, EC 5.3.3.18). Catalysed by 2-(1,2-epoxy-1,2-dihydrophenyl)acetyl-CoA isomerase: JDY09_06630.
3-Oxo-5,6-dehydrosuberyl-CoA <=> 5-Carboxy-2-pentenoyl-CoA. 3-Oxo-5,6-dehydrosuberyl-CoA + CoA <=> 5-Carboxy-2-pentenoyl-CoA + Acetyl-CoA (R09839, EC 2.3.1.223). Catalysed by 2-(1,2-epoxy-1,2-dihydrophenyl)acetyl-CoA isomerase: JDY09_06630.
5-Carboxy-2-pentenoyl-CoA <=> (3S)-3-Hydroxyadipyl-CoA. 5-Carboxy-2-pentenoyl-CoA + H2O <=> (3S)-3-Hydroxyadipyl-CoA (R06942, EC 4.2.1.17). Catalysed by enoyl-CoA hydratase: JDY09_04485.
(3S)-3-Hydroxyadipyl-CoA <=> 3-Oxoadipyl-CoA. (3S)-3-Hydroxyadipyl-CoA + NAD+ <=> 3-Oxoadipyl-CoA + NADH + H+ (R06941, EC 1.1.1.157). Catalysed by 3-hydroxybutyryl-CoA dehydrogenase: JDY09_06540, JDY09_07640, JDY09_07930.
3-Oxoadipyl-CoA <=> Succinyl-CoA. Succinyl-CoA + Acetyl-CoA <=> CoA + 3-Oxoadipyl-CoA (R00829, EC 2.3.1.16). Catalysed by acetyl-CoA acyltransferase: JDY09_07635.
Acetate <=> Acetyl-CoA. ATP + Acetate + CoA <=> AMP + Diphosphate + Acetyl-CoA (R00235, EC 6.2.1.1). Catalysed by acetyl-CoA synthetase: JDY09_03125, acs (JDY09_04170).
10-Formyltetrahydrofolate <=> 5,10-Methenyltetrahydrofolate. 5,10-Methenyltetrahydrofolate + H2O <=> 10-Formyltetrahydrofolate + H+ (R01655, EC 3.5.4.9). Catalysed by methylenetetrahydrofolate dehydrogenase (NADP+) / methenyltetrahydrofolate cyclohydrolase: folD (JDY09_04340).
5,10-Methenyltetrahydrofolate <=> 5,10-Methylenetetrahydrofolate. 5,10-Methylenetetrahydrofolate + NADP+ <=> 5,10-Methenyltetrahydrofolate + NADPH (R01220, EC 1.5.1.5). Catalysed by methylenetetrahydrofolate dehydrogenase (NADP+) / methenyltetrahydrofolate cyclohydrolase: folD.
5,10-Methylenetetrahydrofolate <=> 5-Methyltetrahydrofolate. 5-Methyltetrahydrofolate + NAD+ <=> 5,10-Methylenetetrahydrofolate + NADH + H+ (R07168, EC 1.5.1.54). Catalysed by methylenetetrahydrofolate reductase (NADH): metF (JDY09_00780).
(2R)-3-Sulfolactate <=> 3-Sulfopyruvate. (2R)-3-Sulfolactate + NAD+ <=> 3-Sulfopyruvate + NADH + H+ (R07136, EC 1.1.1.37). Catalysed by malate dehydrogenase: JDY09_01260.
L-Aspartate <=> 4-Phospho-L-aspartate. ATP + L-Aspartate <=> ADP + 4-Phospho-L-aspartate (R00480, EC 2.7.2.4). Catalysed by aspartate kinase: JDY09_01225.
4-Phospho-L-aspartate <=> L-Aspartate 4-semialdehyde. L-Aspartate 4-semialdehyde + Orthophosphate + NADP+ <=> 4-Phospho-L-aspartate + NADPH + H+ (R02291, EC 1.2.1.11). Catalysed by aspartate-semialdehyde dehydrogenase: JDY09_01230.
2-Hydroxycyclohexane-1-carbonyl-CoA <=> 2-Oxocyclohexane-1-carbonyl-CoA. 2-Hydroxycyclohexane-1-carbonyl-CoA + NAD+ <=> 2-Oxocyclohexane-1-carbonyl-CoA + NADH + H+ (R05582, EC 1.1.1.-). Catalysed by 2-hydroxycyclohexanecarboxyl-CoA dehydrogenase: JDY09_03415.
D-Fructose 6-phosphate <=> D-Fructose 1,6-bisphosphate. ATP + D-Fructose 6-phosphate <=> ADP + D-Fructose 1,6-bisphosphate (R00756, EC 2.7.1.11). Catalysed by ATP-dependent phosphofructokinase / diphosphate-dependent phosphofructokinase: JDY09_06030.
(Z)-But-2-ene-1,2,3-tricarboxylate <=> (2S,3R)-3-Hydroxybutane-1,2,3-tricarboxylate. (2S,3R)-3-Hydroxybutane-1,2,3-tricarboxylate <=> (Z)-But-2-ene-1,2,3-tricarboxylate + H2O (R04425, EC 4.2.1.99). Catalysed by aconitate hydratase A / 2-methylisocitrate dehydratase: JDY09_06580.
Acetaldehyde <=> Acetate. Acetaldehyde + NAD+ + H2O <=> Acetate + NADH + H+ (R00710, EC 1.2.1.3). Catalysed by aldehyde dehydrogenase (NAD+): JDY09_08500.
